Tyrosine, Tryptophan, and Phenylalanine Metabolism in Geodermatophilus obscurus DSM 43161
Subsystem of EMBL GEMs Geodermatophilus obscurus DSM 43161, a genome-scale metabolic model of Geodermatophilus obscurus DSM 43161. It holds 19 reactions and 20 genes.
The model file names no subsystems; reactions are grouped by the subsystem or pathway that their identifiers have in BiGG, VMH, KEGG or MetaCyc, so a group may be only a fragment of its pathway.

1. 3-deoxy-D-arabino-heptulosonate 7-phosphate synthetase, EC 2.5.1.54
   D-Erythrose 4-phosphate + H2O + Phosphoenolpyruvate => 2-Dehydro-3-deoxy-D-arabino-heptonate 7-phosphate + Phosphate  (cytosol)
   Genes: WP_075013807.1 or WP_083426889.1

2. 3-dehydroquinate synthase, EC 4.2.3.4
   2-Dehydro-3-deoxy-D-arabino-heptonate 7-phosphate => 3-Dehydroquinate + Phosphate  (cytosol)
   Genes: WP_075015399.1

3. 3-dehydroquinate dehydratase, irreversible, EC 4.2.1.10
   3-Dehydroquinate => 3-Dehydroshikimate + H2O  (cytosol)
   Genes: WP_075015398.1

4. Shikimate dehydrogenase, EC 1.1.1.282
   3-Dehydroshikimate + H+ + NADPH <=> NADP+ + Shikimate  (cytosol)
   Genes: WP_075015520.1

5. Shikimate kinase, EC 2.7.1.71
   ATP + Shikimate => ADP + H+ + Shikimate 5-phosphate  (cytosol)
   Genes: WP_075015400.1

6. 3-phosphoshikimate 1-carboxyvinyltransferase, EC 2.5.1.19
   Phosphoenolpyruvate + Shikimate 5-phosphate <=> 5-O-(1-Carboxyvinyl)-3-phosphoshikimate + Phosphate  (cytosol)
   Genes: WP_075014449.1

7. Chorismate synthase, EC 4.2.3.5
   5-O-(1-Carboxyvinyl)-3-phosphoshikimate => Chorismate + Phosphate  (cytosol)
   Genes: WP_075015401.1

8. Anthranilate synthase, EC 4.1.3.27
   Chorismate + L-Glutamine => Anthranilate + L-Glutamate + H+ + Pyruvate  (cytosol)
   Genes: WP_075015464.1

9. Anthranilate phosphoribosyltransferase, EC 2.4.2.18
   Anthranilate + 5-Phospho-alpha-D-ribose 1-diphosphate => Diphosphate + N-(5-Phospho-D-ribosyl)anthranilate  (cytosol)
   Genes: WP_075013792.1

10. Phosphoribosylanthranilate isomerase (irreversible), EC 5.3.1.24
   N-(5-Phospho-D-ribosyl)anthranilate => 1-(2-Carboxyphenylamino)-1-deoxy-D-ribulose 5-phosphate  (cytosol)
   Genes: WP_075015475.1

11. Indole-3-glycerol-phosphate synthase, EC 4.1.1.48
   1-(2-Carboxyphenylamino)-1-deoxy-D-ribulose 5-phosphate + H+ => C'-(3-Indolyl)-glycerol 3-phosphate + CO2 + H2O  (cytosol)
   Genes: WP_075015462.1

12. Tryptophan synthase (indoleglycerol phosphate), EC 4.2.1.20
   C'-(3-Indolyl)-glycerol 3-phosphate + L-Serine => Glyceraldehyde 3-phosphate + H2O + L-Tryptophan  (cytosol)
   Genes: WP_075015460.1 and WP_083427582.1

13. Tryptophan synthase (indoleglycerol phosphate), EC 4.2.1.20
   C'-(3-Indolyl)-glycerol 3-phosphate => Glyceraldehyde 3-phosphate + Indole  (cytosol)
   Genes: WP_075015460.1 and WP_083427582.1

14. Tryptophan synthase (indole), EC 4.2.1.20
   Indole + L-Serine => H2O + L-Tryptophan  (cytosol)
   Genes: WP_075015460.1 and WP_083427582.1

15. Phenylalanine transaminase, EC 2.6.1.9
   2-Oxoglutarate + L-Phenylalanine <=> L-Glutamate + Phenylpyruvate  (cytosol)
   Genes: WP_075013292.1 or WP_075014197.1 or WP_083427066.1

16. Tyrosine transaminase, EC 2.6.1.1, 2.6.1.5, 2.6.1.57
   2-Oxoglutarate + L-Tyrosine <=> 3-(4-Hydroxyphenyl)pyruvate + L-Glutamate  (cytosol)
   Genes: WP_075013292.1 or WP_083427066.1

17. Chorismate mutase, EC 5.4.99.5
   Chorismate => Prephenate  (cytosol)
   Genes: WP_075015950.1

18. Prephenate dehydrogenase, EC 1.3.1.12
   NAD+ + Prephenate => 3-(4-Hydroxyphenyl)pyruvate + CO2 + NADH  (cytosol)
   Genes: WP_075012841.1

19. Prephenate dehydratase, EC 4.2.1.91
   H+ + Prephenate => CO2 + H2O + Phenylpyruvate  (cytosol)
   Genes: WP_075012739.1

Genes: WP_075013792.1, WP_075015464.1, WP_075015950.1, WP_075015401.1, WP_075013807.1, WP_083426889.1, WP_075015399.1, WP_075015398.1, WP_075015462.1, WP_075013292.1, WP_075014197.1, WP_083427066.1, WP_075012841.1, WP_075012739.1, WP_075015475.1, WP_075014449.1, WP_075015520.1, WP_075015400.1, WP_075015460.1, WP_083427582.1